Path2Models BMID000000142008: Fatty acid elongation
Organism: Porphyromonas asaccharolytica (strain ATCC 25260 / DSM 20707 / VPI 4198)
2 reactions and 3 genes.
The model assigns no subsystems; reactions are grouped by the KEGG pathway of their KEGG reaction, so a group may be only a fragment of its pathway. Arrows are two-way because the pipeline did not curate directions.

1. trans-Hex-2-enoyl-CoA reductase, EC 1.3.1.38, 1.3.1.8
   H(+) + NADPH + trans-hex-2-enoyl-CoA ⇌ NADP(+) + hexanoyl-CoA  (intracellular)
   Genes: PORAS_RS02835

2. Palmitoyl-CoA hydrolase, EC 3.1.2.2, 3.1.2.22
   H2O + palmitoyl-CoA ⇌ H(+) + palmitate + CoA  (intracellular)
   Genes: PORAS_RS01610 or PORAS_RS08545

Genes: PORAS_RS02835, PORAS_RS01610, PORAS_RS08545